Lactobacillus hokkaidonensis LOOC260 (Tjmoutinho/Lactobacillus): Phenylalanine metabolism
Organism: Paucilactobacillus hokkaidonensis JCM 18461
4 reactions and 6 genes.
The model file names no subsystems; reactions are grouped by the subsystem or pathway that their identifiers have in BiGG, VMH, KEGG or MetaCyc, so a group may be only a fragment of its pathway.

reaction | equation | compartment | EC | gene rule | PMID
2-phenylacetamide amidohydrolase | H2O + H+ + 2-Phenylacetamide <-> NH3 + PACT | cytosol | 3.5.1.4 | 1193095_._6_._peg_._2147 | -
acetaldehyde:NAD+ oxidoreductase (CoA-acetylating) | NAD + CoA + Acetaldehyde <-> NADH + Acetyl-CoA + H+ | cytosol | 1.2.1.10 | 1193095_._6_._peg_._1971 | -
(S)-3-hydroxyacyl-CoA:NAD+ oxidoreductase | NAD + 4 H+ + (3S)-3-Hydroxyadipyl-CoA <-> NADH + 3-Oxoadipyl-CoA | cytosol | 1.1.1.157, 1.1.1.35 | 1193095_._6_._peg_._1846 or 1193095_._6_._peg_._1846 | -
L-Phenylalanine:2-oxoglutarate aminotransferase | 2-Oxoglutarate + L-Phenylalanine <-> L-Glutamate + Phenylpyruvate | cytosol | 2.6.1.1, 2.6.1.5, 2.6.1.57 | (1193095_._6_._peg_._1851 or 1193095_._6_._peg_._88) or 1193095_._6_._peg_._2066 | -